One subsystem of 1207470.4 (emmamglass/PATHGENN), a genome-scale metabolic model of Streptococcus pyogenes M1 476: 75 reactions and 69 genes.
The model file names no subsystems; reactions are grouped by the subsystem or pathway that their identifiers have in BiGG, VMH, KEGG or MetaCyc, so a group may be only a fragment of its pathway.
The model names genes by KEGG entries, such as smeg:C770_GR4pA158. These are probably homologs, not this organism's own genes.

1. 3.6.4.9-RXN, EC 3.6.1.15, 3.6.1.3, 3.6.1.5
   H2O + ATP -> ADP + Phosphate + H+  (cytosol)
   Genes: smeg:C770_GR4pA158 or saf:SULAZ_1426 or asan:AWM72_03570 or spz:M5005_Spy1405

2. Glutamine Ribosylpyrophosphate 5-Phosphate Amidotransferase, EC 2.4.2.14
   L-Glutamine + PRPP + H2O -> PPi + L-Glutamate + H+ + 5-Phosphoribosylamine  (cytosol)
   Genes: spy:SPy_0026

3. Phosphoribosylglycinamide Synthetase, EC 6.3.4.13
   ATP + Glycine + 5-Phosphoribosylamine -> ADP + Phosphate + GAR + H+  (cytosol)
   Genes: spy:SPy_0032

4. Phosphoribosylglycinamide Formyltransferase, EC 2.1.2.2
   10-Formyltetrahydrofolate + GAR <-> H+ + Tetrahydrofolate + N-Formyl-GAR  (cytosol)
   Genes: spy:SPy_0028

5. 10-Formyltetrahydrofolate:5'-phosphoribosyl-5-amino-4-, EC 2.1.2.3
   AICAR + 10-Formyltetrahydrofolate <-> FAICAR + Tetrahydrofolate  (cytosol)
   Genes: spz:M5005_Spy0027

6. IMP 1,2-hydrolase (decyclizing), EC 2.1.2.3, 3.5.4.10
   FAICAR -> H2O + IMP  (cytosol)
   Genes: spz:M5005_Spy0027

7. 5'-AMP nucleotidase, EC 3.1.3.5, 3.1.3.99
   IMP + H2O <-> Phosphate + Inosine  (cytosol)
   Genes: spy:SPy_0872 or paee:R70331_06225 or bcir:C2I06_22655 or bih:BIP78_1623

8. IMP dehydrogenase, EC 1.1.1.205
   H2O + NAD + IMP <-> NADH + H+ + XMP  (cytosol)
   Genes: spy:SPy_2206 or hwa:HQ_2382A

9. Xanthosine 5'-Phosphate Phosphohydrolase, EC 3.1.3.5
   XMP + H2O -> Phosphate + Xanthosine  (cytosol)
   Genes: spy:SPy_0872 or paee:R70331_06225 or bcir:C2I06_22655 or bih:BIP78_1623

10. Gmp Synthetase, EC 6.3.4.1, 6.3.5.2
   ATP + NH3 + XMP -> PPi + AMP + 3 H+ + GMP  (cytosol)
   Genes: spy:SPy_1204

11. 5'-AMP nucleotidase, EC 3.1.3.5
   GMP + H2O <-> Phosphate + Guanosine  (cytosol)
   Genes: spy:SPy_0872 or paee:R70331_06225 or bcir:C2I06_22655 or bih:BIP78_1623

12. Inosine-5'-Phosphate:Nadp+ Oxidoreductase (Aminating), EC 1.6.6.8, 1.7.1.7
   NADPH + 2 H+ + GMP -> NADP + NH3 + IMP  (cytosol)
   Genes: spy:SPy_1135

13. ADENYLOSUCCINATE-SYNTHASE-RXN, EC 6.3.4.4
   GTP + L-Aspartate + IMP -> Phosphate + GDP + 2 H+ + Adenylosuccinate  (cytosol)
   Genes: spz:M5005_Spy0136

14. 6-N-(1,2-dicarboxyethyl)AMP AMP-lyase, EC 4.3.2.2
   Adenylosuccinate <-> AMP + Fumarate  (cytosol)
   Genes: spy:SPy_0036

15. 6-N-(1,2-Dicarboxyethyl)Amp Amp-Lyase, EC 4.3.2.2
   SAICAR <-> Fumarate + AICAR  (cytosol)
   Genes: spy:SPy_0036

16. Guanylate Kinase, EC 2.7.4.8
   ATP + H+ + GMP <-> ADP + GDP  (cytosol)
   Genes: spy:SPy_1632

17. GMP synthase, EC 6.3.5.2
   H2O + ATP + L-Glutamine + XMP -> PPi + AMP + L-Glutamate + 3 H+ + GMP  (cytosol)
   Genes: spy:SPy_1204

18. Phosphoribosylformylglycinamidine Synthase, EC 6.3.5.3
   H2O + ATP + L-Glutamine + N-Formyl-GAR -> ADP + Phosphate + L-Glutamate + H+ + 5'-Phosphoribosylformylglycinamidine  (cytosol)
   Genes: spy:SPy_0025

19. Phosphoribosylformylglycinamidine Cyclo-Ligase, EC 6.3.3.1
   5'-Phosphoribosylformylglycinamidine + ATP <-> ADP + Phosphate + H+ + AIR  (cytosol)
   Genes: bpro:PMF13cell1_05378 or spy:SPy_0027

20. 5-Amino-1-(5-Phospho-D-Ribosyl)Imidazole:Carbon-Dioxide Ligase (Adp-Forming), EC 6.3.4.18
   AIR + ATP + H2CO3 -> 5-phosphoribosyl-5-carboxyaminoimidazole + ADP + Phosphate + 2 H+  (cytosol)
   Genes: spya:A20_0064

21. 2'-Deoxyguanosine 5'-diphosphate:oxidized-thioredoxin, EC 1.17.4.1
   GDP + trdrd <-> dGDP + H2O + trdox  (cytosol)
   Genes: spy:SPy_0425 or abi:Aboo_1160 or spy:SPy_1375 or spy:SPy_1378 or spy:SPy_0427 or jpo:G7058_09485

22. Dgdp Phosphotransferase, EC 2.7.4.6
   ATP + dGDP <-> ADP + dGTP  (cytosol)
   Genes: spg:SpyM3_0584

23. 2'-Deoxyguanosine 5'-triphosphate diphosphohydrolase, EC 3.6.1.-, 3.6.1.19
   H2O + dGTP -> PPi + 2 H+ + dGMP  (cytosol)
   Genes: ntr:B0W44_04475 or spy:SPy_0362

24. 2'-Deoxyguanosine 5'-monophosphate phosphohydrolase, EC 3.1.3.5
   dGMP + H2O -> Phosphate + Deoxyguanosine  (cytosol)
   Genes: spy:SPy_0872 or paee:R70331_06225 or bcir:C2I06_22655 or bih:BIP78_1623

25. Dgmp Phosphotransferase, EC 2.7.4.12, 2.7.4.8
   ATP + H+ + dGMP <-> ADP + dGDP  (cytosol)
   Genes: spy:SPy_1632

26. dATP:pyruvate O2-phosphotransferase, EC 2.7.1.40
   Phosphoenolpyruvate + H+ + dGDP <-> Pyruvate + dGTP  (cytosol)
   Genes: spy:SPy_1282

27. GTP:pyruvate 2-O-phosphotransferase, EC 2.7.1.40
   GDP + Phosphoenolpyruvate + H+ <-> Pyruvate + GTP  (cytosol)
   Genes: spy:SPy_1282

28. dATP:pyruvate 2-O-phosphotransferase, EC 2.7.1.40
   Phosphoenolpyruvate + H+ + dADP <-> Pyruvate + dATP  (cytosol)
   Genes: spy:SPy_1282

29. Dadp Phosphotransferase, EC 2.7.4.6
   ATP + dADP <-> ADP + dATP  (cytosol)
   Genes: spg:SpyM3_0584

30. 2'-Deoxyadenosine 5'-Triphosphate:Oxydized-Thioredoxin 2'-Oxidoreductase, EC 1.17.4.2
   ATP + trdrd <-> H2O + dATP + trdox  (cytosol)
   Genes: cace:CACET_c36640

31. 2'-Deoxyadenosine 5'-diphosphate:oxidized-thioredoxin, EC 1.17.4.1
   ADP + trdrd <-> dADP + H2O + trdox  (cytosol)
   Genes: spy:SPy_0425 or abi:Aboo_1160 or spy:SPy_1375 or spy:SPy_1378 or spy:SPy_0427 or jpo:G7058_09485

32. Atp:Damp Phosphotransferase, EC 2.7.4.11, 2.7.4.3
   dAMP + ATP + H+ <-> ADP + dADP  (cytosol)
   Genes: spy:SPy_0074

33. 2'-Deoxyguanosine 5'-Triphosphate:Oxydized-Thioredoxin 2'-Oxidoreductase, EC 1.17.4.2
   GTP + trdrd <-> H2O + dGTP + trdox  (cytosol)
   Genes: cace:CACET_c36640

34. Adenylokinase, EC 2.7.4.3
   ATP + AMP + H+ <-> 2 ADP  (cytosol)
   Genes: spy:SPy_0074

35. Deoxyguanosine:orthophosphate ribosyltransferase, EC 2.4.2.1, 2.4.2.4
   Guanine + deoxyribose-1-phosphate -> Deoxyguanosine + Phosphate  (cytosol)
   Genes: spy:SPy_0894 or spy:SPy_0892

36. Deoxyinosine:orthophosphate ribosyltransferase, EC 2.4.2.1, 2.4.2.4
   HYXN + deoxyribose-1-phosphate -> Deoxyinosine + Phosphate  (cytosol)
   Genes: spy:SPy_0894 or spy:SPy_0892

37. 5'-Nucleotidase, EC 3.1.3.5
   H2O + AMP -> Phosphate + Adenosine  (cytosol)
   Genes: spy:SPy_0872 or paee:R70331_06225 or bcir:C2I06_22655 or bih:BIP78_1623

38. Purine Nucleoside Phosphorylase, EC 2.4.2.1
   Adenosine + Phosphate <-> Adenine + Ribose 1-phosphate  (cytosol)
   Genes: spy:SPy_0894 or spy:SPy_0892

39. Deoxyadenosine:orthophosphate ribosyltransferase, EC 2.4.2.1
   Adenine + deoxyribose-1-phosphate -> Deoxyadenosine + Phosphate  (cytosol)
   Genes: spy:SPy_0894 or spy:SPy_0892

40. ATP:deoxyadenosine 5'-phosphotransferase, EC 2.7.1.76
   ATP + Deoxyadenosine <-> ADP + H+ + dAMP  (cytosol)
   Genes: ldb:Ldb2196

41. 2'-Deoxyadenosine 5'-monophosphate phosphohydrolase, EC 3.1.3.5
   H2O + dAMP -> Phosphate + Deoxyadenosine  (cytosol)
   Genes: spy:SPy_0872 or paee:R70331_06225 or bcir:C2I06_22655 or bih:BIP78_1623

42. ADENPRIBOSYLTRAN-RXN, EC 2.4.2.7, 2.4.2.8
   PRPP + Adenine -> PPi + AMP + H+  (cytosol)
   Genes: syf:Synpcc7942_2454 or spz:M5005_Spy0012 or spy:SPy_0927

43. Inosine:Phosphate Alpha-D-Ribosyltransferase, EC 2.4.2.1, 2.4.2.15
   HYXN + Ribose 1-phosphate -> Inosine + Phosphate  (cytosol)
   Genes: spy:SPy_0894 or spy:SPy_0892

44. Xanthosine:Orthophosphate Ribosyltransferase, EC 2.4.2.-, 2.4.2.1
   XAN + Ribose 1-phosphate -> Xanthosine + Phosphate  (cytosol)
   Genes: spy:SPy_0894 or spy:SPy_0892

45. Purine Nucleoside Phosphorylase, EC 2.4.2.1, 2.4.2.15
   Guanine + Ribose 1-phosphate -> Guanosine + Phosphate  (cytosol)
   Genes: spy:SPy_0894 or spy:SPy_0892

46. 5-carboxyamino-1-(5-phospho-D-ribosyl)imidazole carboxymutase, EC 5.4.99.18
   5'-Phosphoribosyl-4-carboxy-5-aminoimidazole -> H+ + 5-phosphoribosyl-5-carboxyaminoimidazole  (cytosol)
   Genes: spya:A20_0063

47. Gtp Diphosphokinase, EC 2.7.6.5
   ATP + GTP <-> AMP + 2 H+ + Guanosine 5'-triphosphate,3'-diphosphate  (cytosol)
   Genes: spy:SPy_1125 or spy:SPy_1981 or lai:LAC30SC_07970 or spz:M5005_Spy0679

48. Guanosine-5'-Triphosphate,3'-Diphosphate Pyrophosphatase, EC 3.6.1.11, 3.6.1.40
   Guanosine 5'-triphosphate,3'-diphosphate + H2O -> Guanosine 3',5'-bis(diphosphate) + Phosphate + H+  (cytosol)
   Genes: tav:G4V39_10830

49. Guanosine-3',5'-bis(diphosphate) 3'-pyrophosphohydrolase, EC 3.1.7.2
   H2O + Guanosine 3',5'-bis(diphosphate) -> PPi + GDP  (cytosol)
   Genes: spy:SPy_1981

50. XTP pyrophosphohydrolase, EC 3.6.1.-, 3.6.1.19, 3.6.1.66
   XTP + H2O -> PPi + 2 H+ + XMP  (cytosol)
   Genes: ntr:B0W44_04475 or spy:SPy_0362

51. GTP diphosphohydrolase (diphosphate-forming), EC 3.6.1.19, 3.6.1.8
   H2O + GTP -> PPi + 2 H+ + GMP  (cytosol)
   Genes: ntr:B0W44_04475 or spy:SPy_0362

52. Phosphoribosylaminoimidazole-Succinocarboxamide Synthetase, EC 6.3.2.6
   ATP + L-Aspartate + 5'-Phosphoribosyl-4-carboxy-5-aminoimidazole -> SAICAR + ADP + Phosphate + 2 H+  (cytosol)
   Genes: spy:SPy_0024

53. APS:ATP adenylyltransferase, EC 2.7.7.53
   APS + ATP -> Sulfate + AppppA + H+  (cytosol)
   Genes: cef:CE0265 or erd:G7062_09790

54. ADP:ATP adenylyltransferase, EC 2.7.7.53
   ATP + ADP -> Phosphate + H+ + AppppA  (cytosol)
   Genes: cef:CE0265 or erd:G7062_09790

55. Sulfate Adenylyltransferase, EC 2.7.7.4
   PPi + APS -> ATP + Sulfate  (cytosol)
   Genes: fer:FNB15_04195 or gur:Gura_3828 or rpe:RPE_1761 or bvl:BF3285c1_0489 or gao:A2G06_08380

56. Adenylylsulfate Kinase, EC 2.7.1.25
   ATP + APS <-> 3-phosphoadenylylsulfate + ADP + H+  (cytosol)
   Genes: fer:FNB15_04195 or gur:Gura_3828 or rpe:RPE_1761 or bvl:BF3285c1_0489

57. Xmp:Pyrophosphate Phosphoribosyltransferase, EC 2.4.2.22, 2.4.2.8
   PRPP + XAN -> PPi + H+ + XMP  (cytosol)
   Genes: spy:SPy_1136 or spz:M5005_Spy0012 or pchi:PC41400_10305

58. Diphosphate 5-Phospho-Alpha-D-Ribosyltransferase, EC 2.4.2.22, 2.4.2.7, 2.4.2.8
   PRPP + Guanine -> PPi + H+ + GMP  (cytosol)
   Genes: spy:SPy_1136 or syf:Synpcc7942_2454 or spz:M5005_Spy0012 or pchi:PC41400_10305 or spy:SPy_0927

59. ATP:IDP phosphotransferase, EC 2.7.4.6
   ATP + IDP <-> ADP + ITP  (cytosol)
   Genes: spg:SpyM3_0584

60. Inosine 5'-triphosphate pyrophosphohydrolase, EC 3.6.1.-, 3.6.1.19, 3.6.1.8
   H2O + ITP -> PPi + 2 H+ + IMP  (cytosol)
   Genes: ntr:B0W44_04475 or spy:SPy_0362

61. ATP:ADP phosphatransferase
   ->
   Genes: spg:SpyM3_0584 Closed in the default model.

62. Gdp Phosphotransferase, EC 2.7.4.6
   ATP + GDP <-> ADP + GTP  (cytosol)
   Genes: spg:SpyM3_0584

63. Atp:Didp Phosphotransferase, EC 2.7.4.6
   dIDP + ATP <-> dITP + ADP  (cytosol)
   Genes: spg:SpyM3_0584

64. 2'-Deoxyinosine-5'-triphosphate pyrophosphohydrolase, EC 3.6.1.-, 3.6.1.19
   dITP + H2O -> dIMP + PPi + 2 H+  (cytosol)
   Genes: ntr:B0W44_04475 or spy:SPy_0362

65. Adp-Ribose Pyrophosphatase, EC 3.6.1.-, 3.6.1.13, 3.6.1.21
   H2O + ADPribose -> AMP + 2 H+ + ribose-5-phosphate  (cytosol)
   Genes: spy:SPy_0444 or sula:BFU36_10370

66. 1-(5'-Phosphoribosyl)-5-Amino-4-Imidazolecarboxamide:Pyrophosphate Phosphoribosyltransferase, EC 2.4.2.7
   5-Amino-4-imidazolecarboxyamide + PRPP -> AICAR + PPi + H+  (cytosol)
   Genes: syf:Synpcc7942_2454 or spy:SPy_0927

67. Urate,Nadh:Oxygen Oxidoreductase (5-Hydroxyisourate Forming), EC 1.14.13.113
   Urate + NADH + O2 + H+ -> 5-Hydroxyisourate + H2O + NAD  (cytosol)
   Genes: kgy:EHF36_08190

68. ATP:carbamate phosphotransferase, EC 2.7.2.2
   ADP + 2 H+ + Carbamoylphosphate -> ATP + CO2 + NH3  (cytosol)
   Genes: spy:SPy_1541

69. Hypoxanthine Phosphoribosyltransferase, EC 2.4.2.8
   PRPP + HYXN -> PPi + H+ + IMP  (cytosol)
   Genes: spz:M5005_Spy0012

70. Adenylate Cyclase, Nucleus, EC 4.6.1.1
   ATP -> cAMP + PPi + H+  (cytosol)
   Genes: lil:LA_4008 or bof:FQV39_14950 or aba:Acid345_2395 or lfs:HFV01_26090 or lfs:HFV01_24045 or len:LEP3755_10520 or dfl:DFE_0830 or ter:Tery_3412

71. Guanylate Cyclase, Nucleus, EC 4.6.1.1, 4.6.1.2
   GTP -> cGMP + PPi + H+  (cytosol)
   Genes: lil:LA_4008 or bof:FQV39_14950 or aba:Acid345_2395 or lfs:HFV01_26090 or lfs:HFV01_24045 or len:LEP3755_10520 or dfl:DFE_0830 or ter:Tery_3412

72. 2',3'-Cyclic GMP 3'-nucleotidohydrolase, EC 3.1.4.16
   2',3'-Cyclic GMP + H2O <-> Gp + H+  (cytosol)
   Genes: bcir:C2I06_22655

73. 3'-nucleotidase (GMP), EC 3.1.3.6
   H2O + Gp -> Phosphate + Guanosine  (cytosol)
   Genes: bcir:C2I06_22655

74. 2',3'-Cyclic AMP 3'-nucleotidohydrolase, EC 3.1.4.16
   2',3'-Cyclic AMP + H2O <-> 3'-AMP + H+  (cytosol)
   Genes: bcir:C2I06_22655

75. 3'-Adenosine monophosphate phosphohydrolase, EC 3.1.3.6
   H2O + 3'-AMP -> Phosphate + Adenosine  (cytosol)
   Genes: bcir:C2I06_22655

Genes: spy:SPy_0032, smeg:C770_GR4pA158, saf:SULAZ_1426, asan:AWM72_03570, spz:M5005_Spy1405, spy:SPy_0026, spy:SPy_0425, abi:Aboo_1160, spy:SPy_1375, spy:SPy_1378, spy:SPy_0427, jpo:G7058_09485, spy:SPy_0074, spya:A20_0064, spy:SPy_0894, spy:SPy_0892, spy:SPy_0872, paee:R70331_06225, bcir:C2I06_22655, bih:BIP78_1623, bpro:PMF13cell1_05378, spy:SPy_0027, spz:M5005_Spy0027, tav:G4V39_10830, spya:A20_0063, spy:SPy_1125, spy:SPy_1981, lai:LAC30SC_07970, spz:M5005_Spy0679, ntr:B0W44_04475, spy:SPy_0362, spy:SPy_2206, hwa:HQ_2382A, spy:SPy_0024, cef:CE0265, erd:G7062_09790, ldb:Ldb2196, fer:FNB15_04195, gur:Gura_3828, rpe:RPE_1761, bvl:BF3285c1_0489, gao:A2G06_08380, spy:SPy_1136, spz:M5005_Spy0012, pchi:PC41400_10305, syf:Synpcc7942_2454, spy:SPy_0927, spg:SpyM3_0584, spy:SPy_0036, spy:SPy_0444, sula:BFU36_10370, kgy:EHF36_08190, spy:SPy_1541, spy:SPy_1204, lil:LA_4008, bof:FQV39_14950, aba:Acid345_2395, lfs:HFV01_26090, lfs:HFV01_24045, len:LEP3755_10520, dfl:DFE_0830, ter:Tery_3412, spy:SPy_1135, spy:SPy_1282, spy:SPy_0028, spz:M5005_Spy0136, spy:SPy_1632, cace:CACET_c36640, spy:SPy_0025

Subsystem: Purine metabolism